AGORA2 Escherichia coli KTE103: Galactose metabolism
Organism: Escherichia coli KTE103
14 reactions and 21 genes.

1. galactose-6-phosphate isomerase (GAL6PI), EC 5.3.1.26
   6-Phospho-D-galactose ⇌ D-Tagatose 6-phosphate  (cytosol)
   Genes: A1WQ_RS20605 or WP_000151734.1
   MetaNetX MNXR55526

2. Galactitol-1-phosphate dehydrogenase (GLTPD), EC 1.1.1.251
   Galactitol 1-phosphate + Nicotinamide adenine dinucleotide ⇌ proton + Nicotinamide adenine dinucleotide - reduced + D-Tagatose 6-phosphate  (cytosol)
   Genes: (WP_000844219.1 or A1WQ_RS10105) or (A1WQ_RS10105 or WP_000844219.1)
   MetaNetX MNXR2713

3. galactonate dehydratase (GALCTND), EC 4.2.1.6
   D-Galactonate → 2-Dehydro-3-deoxy-D-galactonate + Water  (cytosol)
   Genes: A1WQ_RS01700 or A1WQ_RS01700
   MetaNetX MNXR2500

4. 2-dehydro-3-deoxygalactonokinase (DDGALK), EC 2.7.1.58
   2-Dehydro-3-deoxy-D-galactonate + ATP → 2-Dehydro-3-deoxy-D-galactonate 6-phosphate + ADP + proton  (cytosol)
   Genes: WP_000127091.1 or A1WQ_RS01690
   MetaNetX MNXR33792

5. 2-dehydro-3-deoxy-6-phosphogalactonate aldolase (DDPGALA), EC 4.1.2.21
   2-Dehydro-3-deoxy-D-galactonate 6-phosphate ⇌ Glyceraldehyde 3-phosphate + Pyruvate  (cytosol)
   Genes: A1WQ_RS01695 or A1WQ_RS04695
   MetaNetX MNXR55208

6. galactitol-1-phosphate:NAD+ oxidoreductase (GTLPOR)
   Galactitol 1-phosphate + Nicotinamide adenine dinucleotide ⇌ L-Tagatose 6-phosphate + Nicotinamide adenine dinucleotide - reduced  (cytosol)
   Genes: WP_000844219.1 or A1WQ_RS10105

7. 3-Ketolactose galactohydrolase (KLGH)
   3-Ketolactose + Water ⇌ 3-Keto-beta-D-galactose + beta D-glucose  (cytosol)
   Genes: A1WQ_RS19450

8. b-galactosidase (LACZ), EC 3.2.1.23
   Water + Lactose → D-Galactose + D-glucose  (cytosol)
   Genes: A1WQ_RS19450 or A1WQ_RS19450
   MetaNetX MNXR93705

9. Galactokinase (GALK), EC 2.7.1.6
   ATP + D-Galactose → ADP + D-galactopyranose 1-phosphate + proton  (cytosol)
   Genes: WP_000053415.1 or A1WQ_RS17275
   MetaNetX MNXR32659

10. Galactose-1-Phosphate Uridylyltransferase (GALT), EC 2.7.7.10, 2.7.7.64
   D-galactopyranose 1-phosphate + proton + UTP ⇌ Diphosphate + UDP-D-galactose(2-)  (cytosol)
   Genes: WP_000191497.1 or A1WQ_RS17270
   Rhea 14212; KEGG R00502; MetaNetX MNXR100014

11. UDPglucose 4-Epimerase (UDPG4E), EC 5.1.3.2
   UDPglucose ⇌ UDP-D-galactose(2-)  (cytosol)
   Genes: WP_001265438.1 or A1WQ_RS17265
   KEGG R00291; MetaNetX MNXR105057

12. UDPglucose-Hexose-1-Phosphate Uridylyltransferase (UGLT), EC 2.7.7.12
   D-galactopyranose 1-phosphate + UDPglucose ⇌ D-Glucose 1-phosphate + UDP-D-galactose(2-)  (cytosol)
   KEGG R00955; MetaNetX MNXR105090

13. UTP-Glucose-1-Phosphate Uridylyltransferase (GALU), EC 2.7.7.9
   D-Glucose 1-phosphate + proton + UTP ⇌ Diphosphate + UDPglucose  (cytosol)
   Genes: WP_000183060.1 or WP_000718995.1 or A1WQ_RS10405 or A1WQ_RS14670
   MetaNetX MNXR69105

14. 1,4-Lactone hydroxyacylhydrolase (LHAH)
   1,4-Lactone + Water ⇌ 4-Hydroxyacid + proton  (cytosol)
   Genes: WP_000635545.1